# Phosphonate and phosphinate metabolism - Vibrio cholerae O1 2012EL-2176
KEGG pathway vcq00440
Organism: Vibrio cholerae O1 2012EL-2176 (Prokaryotes > Bacteria > other Gammaproteobacteria > Vibrio)
Genes are placed on KEGG's reference pathway by orthology. The organism may not use every step.
Class: Metabolism > Metabolism of other amino acids

Natural products containing carbon-phosphorous bonds, so-called C-P compounds, are derivatives of phosphonate and phosphinate with substitution of alkyl group for hydrogen of phosphorus-hydrogen bonds. C-P compounds have been found in many organisms, but only protists and bacteria, mostly Actinobacteria, have biosynthetic capacity. A common reaction in the biosynthetic pathway is C-P bond forming reaction from phosphoenolpyruvate (PEP) to phosphonopyruvate (PnPy) catalyzed by PEP phosphomutase. 2-Aminoethylphosphonate (AEP) is the most abundant C-P compound in the natural world. AEP derivatives include phosphonoprotein, phosphonoglycan, and phosphonolipid. Other known C-P compounds are bioactive substances used in medicine (antibiotics) and agriculture (herbicide) such as fosfomycin, FR-33289, rhizocticin, and bialaphos.

## Reactions
* Phosphonoacetaldehyde => Acetaldehyde. Phosphonoacetaldehyde + H2O <=> Acetaldehyde + Orthophosphate (R00747, EC 3.11.1.1). Catalysed by phosphonoacetaldehyde hydrolase: EN18_01435.
* Demethylphosphinothricin => N-Acetyldemethylphosphinothricin. Demethylphosphinothricin + Acetyl-CoA <=> N-Acetyldemethylphosphinothricin + CoA (R08871, EC 2.3.1.183). Catalysed by phosphinothricin acetyltransferase: EN18_00605.
* L-Phosphinothricin => N-Acetylphosphinothricin. Acetyl-CoA + L-Phosphinothricin <=> CoA + N-Acetylphosphinothricin (R08938, EC 2.3.1.183). Catalysed by phosphinothricin acetyltransferase: EN18_00605.
* 2-Aminoethylphosphonate => Phosphonoacetaldehyde. 2-Aminoethylphosphonate + Pyruvate <=> Phosphonoacetaldehyde + L-Alanine (R04152, EC 2.6.1.37). Catalysed by 2-aminoethylphosphonate-pyruvate transaminase: EN18_01425.
* (1R)-(2-Amino-1-hydroxyethyl)phosphonate => Phosphonoacetaldehyde. (1R)-(2-Amino-1-hydroxyethyl)phosphonate <=> Phosphonoacetaldehyde + Ammonia (R13195, EC 4.3.1.33). Catalysed by (R)-1-hydroxy-2-aminoethylphosphonate ammonia-lyase: EN18_01430.
